sboModelWorkspacePostProteins (franciscozorrilla/Chalmers-iGEM2018): Steroid biosynthesis
Organism: Saccharomyces cerevisiae S288C
115 reactions and 25 genes.

reaction | equation | compartment | EC | gene rule | PMID
r_0126: acyl-CoA:sterol acyltransferase (oleoyl-CoA:episterol), ER membrane | oleoyl-CoA + episterol <=> CoA + episteryl oleate | endoplasmic reticulum membrane | 2.3.1.26 | ARE1 | -
r_0127: acyl-CoA:sterol acyltransferase (oleoyl-CoA:ergosterol), ER membrane | oleoyl-CoA + ergosterol <=> CoA + ergosteryl oleate | endoplasmic reticulum membrane | 2.3.1.26 | ARE1 or ARE2 | -
r_0128: acyl-CoA:sterol acyltransferase (oleoyl-CoA:fecosterol), ER membrane | oleoyl-CoA + fecosterol <=> CoA + fecosteryl oleate | endoplasmic reticulum membrane | 2.3.1.26 | ARE1 | -
r_0129: acyl-CoA:sterol acyltransferase (oleoyl-CoA:lanosterol), ER membrane | oleoyl-CoA + lanosterol <=> CoA + lanosteryl oleate | endoplasmic reticulum membrane | 2.3.1.26 | ARE1 | -
r_0130: acyl-CoA:sterol acyltransferase (oleoyl-CoA:zymosterol), ER membrane | oleoyl-CoA + zymosterol <=> CoA + zymosteryl oleate | endoplasmic reticulum membrane | 2.3.1.26 | ARE1 | -
r_0131: acyl-CoA:sterol acyltransferase (palmitoleoyl-CoA:episterol), ER membrane | palmitoleoyl-CoA(4-) + episterol <=> CoA + episteryl palmitoleate | endoplasmic reticulum membrane | 2.3.1.26 | ARE1 | -
r_0132: acyl-CoA:sterol acyltransferase (palmitoleoyl-CoA:ergosterol), ER membrane | palmitoleoyl-CoA(4-) + ergosterol <=> CoA + ergosteryl palmitoleate | endoplasmic reticulum membrane | 2.3.1.26 | ARE1 or ARE2 | -
r_0133: acyl-CoA:sterol acyltransferase (palmitoleoyl-CoA:fecosterol), ER membrane | palmitoleoyl-CoA(4-) + fecosterol <=> CoA + fecosteryl palmitoleate | endoplasmic reticulum membrane | 2.3.1.26 | ARE1 | -
r_0134: acyl-CoA:sterol acyltransferase (palmitoleoyl-CoA:lanosterol), ER membrane | palmitoleoyl-CoA(4-) + lanosterol <=> CoA + lanosteryl palmitoleate | endoplasmic reticulum membrane | 2.3.1.26 | ARE1 | -
r_0135: acyl-CoA:sterol acyltransferase (palmitoleoyl-CoA:zymosterol), ER membrane | palmitoleoyl-CoA(4-) + zymosterol <=> CoA + zymosteryl palmitoleate | endoplasmic reticulum membrane | 2.3.1.26 | ARE1 | -
r_0244: C-s24 sterol reductase | ergosta-5,7,22,24(28)-tetraen-3beta-ol + H+ + NADPH => ergosterol + NADP(+) | endoplasmic reticulum | 1.3.1.71 | ERG4 | -
r_0698: lanosterol synthase | (S)-2,3-epoxysqualene => lanosterol | cytoplasm | 5.4.99.7 | ERG7 | -
r_0317: cytochrome P450 lanosterol 14-alpha-demethylase (NADP) | 2 H+ + lanosterol + 3 NADPH + 3 oxygen => 4,4-dimethyl-5alpha-cholesta-8,14,24-trien-3beta-ol + formate + 4 H2O + 3 NADP(+) | cytoplasm | 1.14.13.70, 1.6.2.4 | ERG11 and NCP1 | -
r_0231: C-14 sterol reductase | 4,4-dimethyl-5alpha-cholesta-8,14,24-trien-3beta-ol + H+ + NADPH => 14-demethyllanosterol + NADP(+) | cytoplasm | 1.3.1.70 | ERG24 | -
r_0241: C-4 sterol methyl oxidase (4,4-dimethylzymosterol) | 14-demethyllanosterol + 3 H+ + 3 NADPH + 3 oxygen => 4beta-methylzymosterol-4alpha-carboxylic acid + 4 H2O + 3 NADP(+) | cytoplasm | 1.14.13.72 | ERG25 | -
r_0235: C-3 sterol dehydrogenase (4-methylzymosterol) | 4beta-methylzymosterol-4alpha-carboxylic acid + NAD => 3-dehydro-4-methylzymosterol + CO2 + H+ + NADH | cytoplasm | 1.1.1.170 | ERG26 | -
r_0236: C-3 sterol keto reductase (4-methylzymosterol) | 3-dehydro-4-methylzymosterol + H+ + NADPH => 4alpha-methylzymosterol + NADP(+) | cytoplasm | 1.1.1.270 | ERG27 | -
r_0238: C-4 methyl sterol oxidase | 4alpha-methylzymosterol + H+ + NADPH + oxygen => H2O + NADP(+) + zymosterol intermediate 1a | cytoplasm | 1.14.13.72 | ERG25 | -
r_0234: C-3 sterol dehydrogenase | NADP(+) + zymosterol intermediate 1c => CO2 + H+ + NADPH + zymosterol intermediate 2 | cytoplasm | 1.1.1.170 | ERG26 | -
r_0237: C-3 sterol keto reductase (zymosterol) | H+ + NADPH + zymosterol intermediate 2 => NADP(+) + zymosterol | cytoplasm | 1.1.1.270 | ERG27 | -
r_0986: S-adenosyl-methionine delta-24-sterol-c-methyltransferase | S-adenosyl-L-methionine + zymosterol => fecosterol + H+ + S-adenosyl-L-homocysteine | cytoplasm | 2.1.1.41 | ERG6 | -
r_0243: C-8 sterol isomerase | fecosterol => episterol | cytoplasm | 5.-.-.- | ERG2 | -
r_0242: C-5 sterol desaturase | episterol + H+ + NADPH + oxygen => ergosta-5,7,24(28)-trien-3beta-ol + 2 H2O + NADP(+) | cytoplasm | 1.14.19.20 | ERG3 | -
r_0233: C-22 sterol desaturase (NADP) | ergosta-5,7,24(28)-trien-3beta-ol + H+ + NADPH + oxygen => ergosta-5,7,22,24(28)-tetraen-3beta-ol + 2 H2O + NADP(+) | cytoplasm | 1.14.19.41 | ERG5 | -
r_0239: C-4 methyl sterol oxidase | H+ + NADPH + oxygen + zymosterol intermediate 1a => 2 H2O + NADP(+) + zymosterol intermediate 1b | cytoplasm | 1.14.13.72 | ERG25 | -
r_0240: C-4 methyl sterol oxidase | H+ + NADPH + oxygen + zymosterol intermediate 1b => H2O + NADP(+) + zymosterol intermediate 1c | cytoplasm | 1.14.13.72 | ERG25 | -
r_1010: squalene epoxidase (NAD) | H+ + NADH + oxygen + squalene => (S)-2,3-epoxysqualene + H2O + NAD | endoplasmic reticulum | 1.14.14.17 | ERG1 | -
r_1011: squalene epoxidase (NADP) | H+ + NADPH + oxygen + squalene => (S)-2,3-epoxysqualene + H2O + NADP(+) | endoplasmic reticulum | 1.14.14.17 | ERG1 | -
r_1012: squalene synthase | 2 farnesyl diphosphate + H+ + NADPH => 2 diphosphate + NADP(+) + squalene | cytoplasm | 2.5.1.21 | ERG9 | -
r_2340: 1-acyl-sn-glycerol-3-phosphate acyltransferase (1-16:0, 2-18:1), lipid particle | oleoyl-CoA + 1-acyl-sn-glycerol 3-phosphate (16:0) => CoA + phosphatidate (1-16:0, 2-18:1) | lipid particle | 2.3.1.51, 3.1.1.3 | SLC1 or TGL4 or TGL5 | -
r_2341: 1-acyl-sn-glycerol-3-phosphate acyltransferase (1-16:1, 2-18:1), lipid particle | oleoyl-CoA + 1-acyl-sn-glycerol 3-phosphate (16:1) => CoA + phosphatidate (1-16:1, 2-18:1) | lipid particle | 2.3.1.51, 3.1.1.3 | SLC1 or TGL4 or TGL5 | -
r_2342: 1-acyl-sn-glycerol-3-phosphate acyltransferase (1-18:0, 2-18:1), lipid particle | oleoyl-CoA + 1-acyl-sn-glycerol 3-phosphate (18:0) => CoA + phosphatidate (1-18:0, 2-18:1) | lipid particle | 2.3.1.51, 3.1.1.3 | SLC1 or TGL4 or TGL5 | -
r_2343: 1-acyl-sn-glycerol-3-phosphate acyltransferase (1-18:1, 2-18:1), lipid particle | oleoyl-CoA + 1-acyl-sn-glycerol 3-phosphate (18:1) => CoA + phosphatidate (1-18:1, 2-18:1) | lipid particle | 2.3.1.51, 3.1.1.3 | SLC1 or TGL4 or TGL5 | -
r_2368: diacylglycerol acyltransferase (1-16:0, 2-16:1, 3-16:0), ER membrane | palmitoyl-CoA + diglyceride (1-16:0, 2-16:1) => CoA + triglyceride (1-16:0, 2-16:1, 3-16:0) | endoplasmic reticulum membrane | 2.3.1.20, 2.3.1.22, 2.3.1.26 | ARE1 or ARE2 or DGA1 | -
r_2369: diacylglycerol acyltransferase (1-16:0, 2-18:1, 3-16:0), ER membrane | palmitoyl-CoA + diglyceride (1-16:0, 2-18:1) => CoA + triglyceride (1-16:0, 2-18:1, 3-16:0) | endoplasmic reticulum membrane | 2.3.1.20, 2.3.1.22, 2.3.1.26 | ARE1 or ARE2 or DGA1 | -
r_2370: diacylglycerol acyltransferase (1-16:1, 2-16:1, 3-16:0), ER membrane | palmitoyl-CoA + diglyceride (1-16:1, 2-16:1) => CoA + triglyceride (1-16:1, 2-16:1, 3-16:0) | endoplasmic reticulum membrane | 2.3.1.20, 2.3.1.22, 2.3.1.26 | ARE1 or ARE2 or DGA1 | -
r_2371: diacylglycerol acyltransferase (1-16:1, 2-18:1, 3-16:0), ER membrane | palmitoyl-CoA + diglyceride (1-16:1, 2-18:1) => CoA + triglyceride (1-16:1, 2-18:1, 3-16:0) | endoplasmic reticulum membrane | 2.3.1.20, 2.3.1.22, 2.3.1.26 | ARE1 or ARE2 or DGA1 | -
r_2372: diacylglycerol acyltransferase (1-18:0, 2-16:1, 3-16:0), ER membrane | palmitoyl-CoA + diglyceride (1-18:0, 2-16:1) => CoA + triglyceride (1-18:0, 2-16:1, 3-16:0) | endoplasmic reticulum membrane | 2.3.1.20, 2.3.1.22, 2.3.1.26 | ARE1 or ARE2 or DGA1 | -
r_2373: diacylglycerol acyltransferase (1-18:0, 2-18:1, 3-16:0), ER membrane | palmitoyl-CoA + diglyceride (1-18:0, 2-18:1) => CoA + triglyceride (1-18:0, 2-18:1, 3-16:0) | endoplasmic reticulum membrane | 2.3.1.20, 2.3.1.22, 2.3.1.26 | ARE1 or ARE2 or DGA1 | -
r_2374: diacylglycerol acyltransferase (1-18:1, 2-16:1, 3-16:0), ER membrane | palmitoyl-CoA + diglyceride (1-18:1, 2-16:1) => CoA + triglyceride (1-18:1, 2-16:1, 3-16:0) | endoplasmic reticulum membrane | 2.3.1.20, 2.3.1.22, 2.3.1.26 | ARE1 or ARE2 or DGA1 | -
r_2375: diacylglycerol acyltransferase (1-18:1, 2-18:1, 3-16:0), ER membrane | palmitoyl-CoA + diglyceride (1-18:1, 2-18:1) => CoA + triglyceride (1-18:1, 2-18:1, 3-16:0) | endoplasmic reticulum membrane | 2.3.1.20, 2.3.1.22, 2.3.1.26 | ARE1 or ARE2 or DGA1 | -
r_2376: diacylglycerol acyltransferase (1-16:0, 2-16:1, 3-16:1), ER membrane | palmitoleoyl-CoA(4-) + diglyceride (1-16:0, 2-16:1) => CoA + triglyceride (1-16:0, 2-16:1, 3-16:1) | endoplasmic reticulum membrane | 2.3.1.20, 2.3.1.22, 2.3.1.26 | ARE1 or ARE2 or DGA1 | -
r_2377: diacylglycerol acyltransferase (1-16:0, 2-18:1, 3-16:1), ER membrane | palmitoleoyl-CoA(4-) + diglyceride (1-16:0, 2-18:1) => CoA + triglyceride (1-16:0, 2-18:1, 3-16:1) | endoplasmic reticulum membrane | 2.3.1.20, 2.3.1.22, 2.3.1.26 | ARE1 or ARE2 or DGA1 | -
r_2378: diacylglycerol acyltransferase (1-16:1, 2-16:1, 3-16:1), ER membrane | palmitoleoyl-CoA(4-) + diglyceride (1-16:1, 2-16:1) => CoA + triglyceride (1-16:1, 2-16:1, 3-16:1) | endoplasmic reticulum membrane | 2.3.1.20, 2.3.1.22, 2.3.1.26 | ARE1 or ARE2 or DGA1 | -
r_2379: diacylglycerol acyltransferase (1-16:1, 2-18:1, 3-16:1), ER membrane | palmitoleoyl-CoA(4-) + diglyceride (1-16:1, 2-18:1) => CoA + triglyceride (1-16:1, 2-18:1, 3-16:1) | endoplasmic reticulum membrane | 2.3.1.20, 2.3.1.22, 2.3.1.26 | ARE1 or ARE2 or DGA1 | -
r_2380: diacylglycerol acyltransferase (1-18:0, 2-16:1, 3-16:1), ER membrane | palmitoleoyl-CoA(4-) + diglyceride (1-18:0, 2-16:1) => CoA + triglyceride (1-18:0, 2-16:1, 3-16:1) | endoplasmic reticulum membrane | 2.3.1.20, 2.3.1.22, 2.3.1.26 | ARE1 or ARE2 or DGA1 | -
r_2381: diacylglycerol acyltransferase (1-18:0, 2-18:1, 3-16:1), ER membrane | palmitoleoyl-CoA(4-) + diglyceride (1-18:0, 2-18:1) => CoA + triglyceride (1-18:0, 2-18:1, 3-16:1) | endoplasmic reticulum membrane | 2.3.1.20, 2.3.1.22, 2.3.1.26 | ARE1 or ARE2 or DGA1 | -
r_2382: diacylglycerol acyltransferase (1-18:1, 2-16:1, 3-16:1), ER membrane | palmitoleoyl-CoA(4-) + diglyceride (1-18:1, 2-16:1) => CoA + triglyceride (1-18:1, 2-16:1, 3-16:1) | endoplasmic reticulum membrane | 2.3.1.20, 2.3.1.22, 2.3.1.26 | ARE1 or ARE2 or DGA1 | -
r_2383: diacylglycerol acyltransferase (1-18:1, 2-18:1, 3-16:1), ER membrane | palmitoleoyl-CoA(4-) + diglyceride (1-18:1, 2-18:1) => CoA + triglyceride (1-18:1, 2-18:1, 3-16:1) | endoplasmic reticulum membrane | 2.3.1.20, 2.3.1.22, 2.3.1.26 | ARE1 or ARE2 or DGA1 | -
r_2384: diacylglycerol acyltransferase (1-16:0, 2-16:1, 3-18:0), ER membrane | stearoyl-CoA + diglyceride (1-16:0, 2-16:1) => CoA + triglyceride (1-16:0, 2-16:1, 3-18:0) | endoplasmic reticulum membrane | 2.3.1.20, 2.3.1.22, 2.3.1.26 | ARE1 or ARE2 or DGA1 | -
r_2385: diacylglycerol acyltransferase (1-16:0, 2-18:1, 3-18:0), ER membrane | stearoyl-CoA + diglyceride (1-16:0, 2-18:1) => CoA + triglyceride (1-16:0, 2-18:1, 3-18:0) | endoplasmic reticulum membrane | 2.3.1.20, 2.3.1.22, 2.3.1.26 | ARE1 or ARE2 or DGA1 | -
r_2386: diacylglycerol acyltransferase (1-16:1, 2-16:1, 3-18:0), ER membrane | stearoyl-CoA + diglyceride (1-16:1, 2-16:1) => CoA + triglyceride (1-16:1, 2-16:1, 3-18:0) | endoplasmic reticulum membrane | 2.3.1.20, 2.3.1.22, 2.3.1.26 | ARE1 or ARE2 or DGA1 | -
r_2387: diacylglycerol acyltransferase (1-16:1, 2-18:1, 3-18:0), ER membrane | stearoyl-CoA + diglyceride (1-16:1, 2-18:1) => CoA + triglyceride (1-16:1, 2-18:1, 3-18:0) | endoplasmic reticulum membrane | 2.3.1.20, 2.3.1.22, 2.3.1.26 | ARE1 or ARE2 or DGA1 | -
r_2388: diacylglycerol acyltransferase (1-18:0, 2-16:1, 3-18:0), ER membrane | stearoyl-CoA + diglyceride (1-18:0, 2-16:1) => CoA + triglyceride (1-18:0, 2-16:1, 3-18:0) | endoplasmic reticulum membrane | 2.3.1.20, 2.3.1.22, 2.3.1.26 | ARE1 or ARE2 or DGA1 | -
r_2389: diacylglycerol acyltransferase (1-18:0, 2-18:1, 3-18:0), ER membrane | stearoyl-CoA + diglyceride (1-18:0, 2-18:1) => CoA + triglyceride (1-18:0, 2-18:1, 3-18:0) | endoplasmic reticulum membrane | 2.3.1.20, 2.3.1.22, 2.3.1.26 | ARE1 or ARE2 or DGA1 | -
r_2390: diacylglycerol acyltransferase (1-18:1, 2-16:1, 3-18:0), ER membrane | stearoyl-CoA + diglyceride (1-18:1, 2-16:1) => CoA + triglyceride (1-18:1, 2-16:1, 3-18:0) | endoplasmic reticulum membrane | 2.3.1.20, 2.3.1.22, 2.3.1.26 | ARE1 or ARE2 or DGA1 | -
r_2391: diacylglycerol acyltransferase (1-18:1, 2-18:1, 3-18:0), ER membrane | stearoyl-CoA + diglyceride (1-18:1, 2-18:1) => CoA + triglyceride (1-18:1, 2-18:1, 3-18:0) | endoplasmic reticulum membrane | 2.3.1.20, 2.3.1.22, 2.3.1.26 | ARE1 or ARE2 or DGA1 | -
r_2392: diacylglycerol acyltransferase (1-16:0, 2-16:1, 3-18:1), ER membrane | oleoyl-CoA + diglyceride (1-16:0, 2-16:1) => CoA + triglyceride (1-16:0, 2-16:1, 3-18:1) | endoplasmic reticulum membrane | 2.3.1.20, 2.3.1.22, 2.3.1.26 | ARE1 or ARE2 or DGA1 | -
r_2393: diacylglycerol acyltransferase (1-16:0, 2-18:1, 3-18:1), ER membrane | oleoyl-CoA + diglyceride (1-16:0, 2-18:1) => CoA + triglyceride (1-16:0, 2-18:1, 3-18:1) | endoplasmic reticulum membrane | 2.3.1.20, 2.3.1.22, 2.3.1.26 | ARE1 or ARE2 or DGA1 | -
r_2394: diacylglycerol acyltransferase (1-16:1, 2-16:1, 3-18:1), ER membrane | oleoyl-CoA + diglyceride (1-16:1, 2-16:1) => CoA + triglyceride (1-16:1, 2-16:1, 3-18:1) | endoplasmic reticulum membrane | 2.3.1.20, 2.3.1.22, 2.3.1.26 | ARE1 or ARE2 or DGA1 | -
r_2395: diacylglycerol acyltransferase (1-16:1, 2-18:1, 3-18:1), ER membrane | oleoyl-CoA + diglyceride (1-16:1, 2-18:1) => CoA + triglyceride (1-16:1, 2-18:1, 3-18:1) | endoplasmic reticulum membrane | 2.3.1.20, 2.3.1.22, 2.3.1.26 | ARE1 or ARE2 or DGA1 | -
r_2396: diacylglycerol acyltransferase (1-18:0, 2-16:1, 3-18:1), ER membrane | oleoyl-CoA + diglyceride (1-18:0, 2-16:1) => CoA + triglyceride (1-18:0, 2-16:1, 3-18:1) | endoplasmic reticulum membrane | 2.3.1.20, 2.3.1.22, 2.3.1.26 | ARE1 or ARE2 or DGA1 | -
r_2397: diacylglycerol acyltransferase (1-18:0, 2-18:1, 3-18:1), ER membrane | oleoyl-CoA + diglyceride (1-18:0, 2-18:1) => CoA + triglyceride (1-18:0, 2-18:1, 3-18:1) | endoplasmic reticulum membrane | 2.3.1.20, 2.3.1.22, 2.3.1.26 | ARE1 or ARE2 or DGA1 | -
r_2398: diacylglycerol acyltransferase (1-18:1, 2-16:1, 3-18:1), ER membrane | oleoyl-CoA + diglyceride (1-18:1, 2-16:1) => CoA + triglyceride (1-18:1, 2-16:1, 3-18:1) | endoplasmic reticulum membrane | 2.3.1.20, 2.3.1.22, 2.3.1.26 | ARE1 or ARE2 or DGA1 | -
r_2399: diacylglycerol acyltransferase (1-18:1, 2-18:1, 3-18:1), ER membrane | oleoyl-CoA + diglyceride (1-18:1, 2-18:1) => CoA + triglyceride (1-18:1, 2-18:1, 3-18:1) | endoplasmic reticulum membrane | 2.3.1.20, 2.3.1.22, 2.3.1.26 | ARE1 or ARE2 or DGA1 | -
r_3252: ergosteryl ester hydrolase (16:1), lipid particle | ergosteryl palmitoleate + H2O => ergosterol + H+ + palmitoleate | lipid particle | 3.1.1.13 | TGL1 or YEH1 | -
r_3253: ergosteryl ester hydrolase (18:1), lipid particle | H2O + ergosteryl oleate => ergosterol + H+ + oleate | lipid particle | 3.1.1.13 | TGL1 or YEH1 | -
r_3264: TAG lipase (1-16:0, 2-16:1, 3-16:0), lipid particle | triglyceride (1-16:0, 2-16:1, 3-16:0) + H2O => H+ + palmitate + diglyceride (1-16:0, 2-16:1) | lipid particle | 3.1.1.-, 3.1.1.3 | LDH1 or TGL4 or TGL3 or TGL5 or ATG15 | -
r_3265: TAG lipase (1-16:0, 2-16:1, 3-16:1), lipid particle | triglyceride (1-16:0, 2-16:1, 3-16:1) + H2O => H+ + palmitoleate + diglyceride (1-16:0, 2-16:1) | lipid particle | 3.1.1.-, 3.1.1.3 | LDH1 or TGL4 or TGL3 or TGL5 | -
r_3266: TAG lipase (1-16:0, 2-16:1, 3-18:0), lipid particle | triglyceride (1-16:0, 2-16:1, 3-18:0) + H2O => H+ + stearate + diglyceride (1-16:0, 2-16:1) | lipid particle | 3.1.1.-, 3.1.1.3 | LDH1 or TGL4 or TGL3 or TGL5 | -
r_3267: TAG lipase (1-16:0, 2-16:1, 3-18:1), lipid particle | triglyceride (1-16:0, 2-16:1, 3-18:1) + H2O => H+ + oleate + diglyceride (1-16:0, 2-16:1) | lipid particle | 3.1.1.-, 3.1.1.3 | LDH1 or TGL4 or TGL3 or TGL5 | -
r_3268: TAG lipase (1-16:1, 2-16:1, 3-16:0), lipid particle | triglyceride (1-16:1, 2-16:1, 3-16:0) + H2O => H+ + palmitate + diglyceride (1-16:1, 2-16:1) | lipid particle | 3.1.1.-, 3.1.1.3 | LDH1 or TGL4 or TGL3 or TGL5 | -
r_3269: TAG lipase (1-16:1, 2-16:1, 3-16:1), lipid particle | triglyceride (1-16:1, 2-16:1, 3-16:1) + H2O => H+ + palmitoleate + diglyceride (1-16:1, 2-16:1) | lipid particle | 3.1.1.-, 3.1.1.3 | LDH1 or TGL4 or TGL3 or TGL5 | -
r_3270: TAG lipase (1-16:1, 2-16:1, 3-18:0), lipid particle | triglyceride (1-16:1, 2-16:1, 3-18:0) + H2O => H+ + stearate + diglyceride (1-16:1, 2-16:1) | lipid particle | 3.1.1.-, 3.1.1.3 | LDH1 or TGL4 or TGL3 or TGL5 | -
r_3271: TAG lipase (1-16:1, 2-16:1, 3-18:1), lipid particle | triglyceride (1-16:1, 2-16:1, 3-18:1) + H2O => H+ + oleate + diglyceride (1-16:1, 2-16:1) | lipid particle | 3.1.1.-, 3.1.1.3 | LDH1 or TGL4 or TGL3 or TGL5 | -
r_3272: TAG lipase (1-18:0, 2-16:1, 3-16:0), lipid particle | triglyceride (1-18:0, 2-16:1, 3-16:0) + H2O => H+ + palmitate + diglyceride (1-18:0, 2-16:1) | lipid particle | 3.1.1.-, 3.1.1.3 | LDH1 or TGL4 or TGL3 or TGL5 | -
r_3273: TAG lipase (1-18:0, 2-16:1, 3-16:1), lipid particle | triglyceride (1-18:0, 2-16:1, 3-16:1) + H2O => H+ + palmitoleate + diglyceride (1-18:0, 2-16:1) | lipid particle | 3.1.1.-, 3.1.1.3 | LDH1 or TGL4 or TGL3 or TGL5 | -
r_3274: TAG lipase (1-18:0, 2-16:1, 3-18:0), lipid particle | triglyceride (1-18:0, 2-16:1, 3-18:0) + H2O => H+ + stearate + diglyceride (1-18:0, 2-16:1) | lipid particle | 3.1.1.-, 3.1.1.3 | LDH1 or TGL4 or TGL3 or TGL5 | -
r_3275: TAG lipase (1-18:0, 2-16:1, 3-18:1), lipid particle | triglyceride (1-18:0, 2-16:1, 3-18:1) + H2O => H+ + oleate + diglyceride (1-18:0, 2-16:1) | lipid particle | 3.1.1.-, 3.1.1.3 | LDH1 or TGL4 or TGL3 or TGL5 | -
r_3276: TAG lipase (1-18:1, 2-16:1, 3-16:0), lipid particle | triglyceride (1-18:1, 2-16:1, 3-16:0) + H2O => H+ + palmitate + diglyceride (1-18:1, 2-16:1) | lipid particle | 3.1.1.-, 3.1.1.3 | LDH1 or TGL4 or TGL3 or TGL5 | -
r_3277: TAG lipase (1-18:1, 2-16:1, 3-16:1), lipid particle | triglyceride (1-18:1, 2-16:1, 3-16:1) + H2O => H+ + palmitoleate + diglyceride (1-18:1, 2-16:1) | lipid particle | 3.1.1.-, 3.1.1.3 | LDH1 or TGL4 or TGL3 or TGL5 | -
r_3278: TAG lipase (1-18:1, 2-16:1, 3-18:0), lipid particle | triglyceride (1-18:1, 2-16:1, 3-18:0) + H2O => H+ + stearate + diglyceride (1-18:1, 2-16:1) | lipid particle | 3.1.1.-, 3.1.1.3 | LDH1 or TGL4 or TGL3 or TGL5 | -
r_3279: TAG lipase (1-18:1, 2-16:1, 3-18:1), lipid particle | triglyceride (1-18:1, 2-16:1, 3-18:1) + H2O => H+ + oleate + diglyceride (1-18:1, 2-16:1) | lipid particle | 3.1.1.-, 3.1.1.3 | LDH1 or TGL4 or TGL3 or TGL5 | -
r_3280: TAG lipase (1-16:0, 2-18:1, 3-16:0), lipid particle | triglyceride (1-16:0, 2-18:1, 3-16:0) + H2O => H+ + palmitate + diglyceride (1-16:0, 2-18:1) | lipid particle | 3.1.1.-, 3.1.1.3 | LDH1 or TGL4 or TGL3 or TGL5 | -
r_3281: TAG lipase (1-16:0, 2-18:1, 3-16:1), lipid particle | triglyceride (1-16:0, 2-18:1, 3-16:1) + H2O => H+ + palmitoleate + diglyceride (1-16:0, 2-18:1) | lipid particle | 3.1.1.-, 3.1.1.3 | LDH1 or TGL4 or TGL3 or TGL5 | -
r_3282: TAG lipase (1-16:0, 2-18:1, 3-18:0), lipid particle | triglyceride (1-16:0, 2-18:1, 3-18:0) + H2O => H+ + stearate + diglyceride (1-16:0, 2-18:1) | lipid particle | 3.1.1.-, 3.1.1.3 | LDH1 or TGL4 or TGL3 or TGL5 | -
r_3283: TAG lipase (1-16:0, 2-18:1, 3-18:1), lipid particle | triglyceride (1-16:0, 2-18:1, 3-18:1) + H2O => H+ + oleate + diglyceride (1-16:0, 2-18:1) | lipid particle | 3.1.1.-, 3.1.1.3 | LDH1 or TGL4 or TGL3 or TGL5 | -
r_3284: TAG lipase (1-16:1, 2-18:1, 3-16:0), lipid particle | triglyceride (1-16:1, 2-18:1, 3-16:0) + H2O => H+ + palmitate + diglyceride (1-16:1, 2-18:1) | lipid particle | 3.1.1.-, 3.1.1.3 | LDH1 or TGL4 or TGL3 or TGL5 | -
r_3285: TAG lipase (1-16:1, 2-18:1, 3-16:1), lipid particle | triglyceride (1-16:1, 2-18:1, 3-16:1) + H2O => H+ + palmitoleate + diglyceride (1-16:1, 2-18:1) | lipid particle | 3.1.1.-, 3.1.1.3 | LDH1 or TGL4 or TGL3 or TGL5 | -
r_3286: TAG lipase (1-16:1, 2-18:1, 3-18:0), lipid particle | triglyceride (1-16:1, 2-18:1, 3-18:0) + H2O => H+ + stearate + diglyceride (1-16:1, 2-18:1) | lipid particle | 3.1.1.-, 3.1.1.3 | LDH1 or TGL4 or TGL3 or TGL5 | -
r_3287: TAG lipase (1-16:1, 2-18:1, 3-18:1), lipid particle | triglyceride (1-16:1, 2-18:1, 3-18:1) + H2O => H+ + oleate + diglyceride (1-16:1, 2-18:1) | lipid particle | 3.1.1.-, 3.1.1.3 | LDH1 or TGL4 or TGL3 or TGL5 | -
r_3288: TAG lipase (1-18:0, 2-18:1, 3-16:0), lipid particle | triglyceride (1-18:0, 2-18:1, 3-16:0) + H2O => H+ + palmitate + diglyceride (1-18:0, 2-18:1) | lipid particle | 3.1.1.-, 3.1.1.3 | LDH1 or TGL4 or TGL3 or TGL5 | -
r_3289: TAG lipase (1-18:0, 2-18:1, 3-16:1), lipid particle | triglyceride (1-18:0, 2-18:1, 3-16:1) + H2O => H+ + palmitoleate + diglyceride (1-18:0, 2-18:1) | lipid particle | 3.1.1.-, 3.1.1.3 | LDH1 or TGL4 or TGL3 or TGL5 | -
r_3290: TAG lipase (1-18:0, 2-18:1, 3-18:0), lipid particle | triglyceride (1-18:0, 2-18:1, 3-18:0) + H2O => H+ + stearate + diglyceride (1-18:0, 2-18:1) | lipid particle | 3.1.1.-, 3.1.1.3 | LDH1 or TGL4 or TGL3 or TGL5 | -
r_3291: TAG lipase (1-18:0, 2-18:1, 3-18:1), lipid particle | triglyceride (1-18:0, 2-18:1, 3-18:1) + H2O => H+ + oleate + diglyceride (1-18:0, 2-18:1) | lipid particle | 3.1.1.-, 3.1.1.3 | LDH1 or TGL4 or TGL3 or TGL5 | -
r_3292: TAG lipase (1-18:1, 2-18:1, 3-16:0), lipid particle | triglyceride (1-18:1, 2-18:1, 3-16:0) + H2O => H+ + palmitate + diglyceride (1-18:1, 2-18:1) | lipid particle | 3.1.1.-, 3.1.1.3 | LDH1 or TGL4 or TGL3 or TGL5 | -
r_3293: TAG lipase (1-18:1, 2-18:1, 3-16:1), lipid particle | triglyceride (1-18:1, 2-18:1, 3-16:1) + H2O => H+ + palmitoleate + diglyceride (1-18:1, 2-18:1) | lipid particle | 3.1.1.-, 3.1.1.3 | LDH1 or TGL4 or TGL3 or TGL5 | -
r_3294: TAG lipase (1-18:1, 2-18:1, 3-18:0), lipid particle | triglyceride (1-18:1, 2-18:1, 3-18:0) + H2O => H+ + stearate + diglyceride (1-18:1, 2-18:1) | lipid particle | 3.1.1.-, 3.1.1.3 | LDH1 or TGL4 or TGL3 or TGL5 | -
r_3295: TAG lipase (1-18:1, 2-18:1, 3-18:1), lipid particle | triglyceride (1-18:1, 2-18:1, 3-18:1) + H2O => H+ + oleate + diglyceride (1-18:1, 2-18:1) | lipid particle | 3.1.1.-, 3.1.1.3 | LDH1 or TGL4 or TGL3 or TGL5 | -
r_3316: PC phospholipase A2 (1-16:0, 2-16:1), lipid particle | H2O + phosphatidylcholine (1-16:0, 2-16:1) => H+ + palmitoleate + 1-acylglycerophosphocholine (16:0) | lipid particle | 3.1.1.3 | TGL4 | -
r_3317: PC phospholipase A2 (1-16:1, 2-16:1), lipid particle | H2O + phosphatidylcholine (1-16:1, 2-16:1) => H+ + palmitoleate + 1-acylglycerophosphocholine (16:1) | lipid particle | 3.1.1.3 | TGL4 | -
r_3318: PC phospholipase A2 (1-18:0, 2-16:1), lipid particle | H2O + phosphatidylcholine (1-18:0, 2-16:1) => H+ + palmitoleate + 1-acylglycerophosphocholine (18:0) | lipid particle | 3.1.1.3 | TGL4 | -
r_3319: PC phospholipase A2 (1-18:1, 2-16:1), lipid particle | H2O + phosphatidylcholine (1-18:1, 2-16:1) => H+ + palmitoleate + 1-acylglycerophosphocholine (18:1) | lipid particle | 3.1.1.3 | TGL4 | -
r_3320: PC phospholipase A2 (1-16:0, 2-18:1), lipid particle | H2O + phosphatidylcholine (1-16:0, 2-18:1) => H+ + oleate + 1-acylglycerophosphocholine (16:0) | lipid particle | 3.1.1.3 | TGL4 | -
r_3321: PC phospholipase A2 (1-16:1, 2-18:1), lipid particle | H2O + phosphatidylcholine (1-16:1, 2-18:1) => H+ + oleate + 1-acylglycerophosphocholine (16:1) | lipid particle | 3.1.1.3 | TGL4 | -
r_3322: PC phospholipase A2 (1-18:0, 2-18:1), lipid particle | H2O + phosphatidylcholine (1-18:0, 2-18:1) => H+ + oleate + 1-acylglycerophosphocholine (18:0) | lipid particle | 3.1.1.3 | TGL4 | -
r_3323: PC phospholipase A2 (1-18:1, 2-18:1), lipid particle | H2O + phosphatidylcholine (1-18:1, 2-18:1) => H+ + oleate + 1-acylglycerophosphocholine (18:1) | lipid particle | 3.1.1.3 | TGL4 | -
r_3324: PE phospholipase A2 (1-16:0, 2-16:1), lipid particle | H2O + phosphatidylethanolamine (1-16:0, 2-16:1) => H+ + palmitoleate + 1-acylglycerophosphoethanolamine (16:0) | lipid particle | 3.1.1.3 | TGL4 | -
r_3325: PE phospholipase A2 (1-16:1, 2-16:1), lipid particle | H2O + phosphatidylethanolamine (1-16:1, 2-16:1) => H+ + palmitoleate + 1-acylglycerophosphoethanolamine (16:1) | lipid particle | 3.1.1.3 | TGL4 | -
r_3326: PE phospholipase A2 (1-18:0, 2-16:1), lipid particle | H2O + phosphatidylethanolamine (1-18:0, 2-16:1) => H+ + palmitoleate + 1-acylglycerophosphoethanolamine (18:0) | lipid particle | 3.1.1.3 | TGL4 | -
r_3327: PE phospholipase A2 (1-18:1, 2-16:1), lipid particle | H2O + phosphatidylethanolamine (1-18:1, 2-16:1) => H+ + palmitoleate + 1-acylglycerophosphoethanolamine (18:1) | lipid particle | 3.1.1.3 | TGL4 | -
r_3328: PE phospholipase A2 (1-16:0, 2-18:1), lipid particle | H2O + phosphatidylethanolamine (1-16:0, 2-18:1) => H+ + oleate + 1-acylglycerophosphoethanolamine (16:0) | lipid particle | 3.1.1.3 | TGL4 | -
r_3329: PE phospholipase A2 (1-16:1, 2-18:1), lipid particle | H2O + phosphatidylethanolamine (1-16:1, 2-18:1) => H+ + oleate + 1-acylglycerophosphoethanolamine (16:1) | lipid particle | 3.1.1.3 | TGL4 | -
r_3330: PE phospholipase A2 (1-18:0, 2-18:1), lipid particle | H2O + phosphatidylethanolamine (1-18:0, 2-18:1) => H+ + oleate + 1-acylglycerophosphoethanolamine (18:0) | lipid particle | 3.1.1.3 | TGL4 | -
r_3331: PE phospholipase A2 (1-18:1, 2-18:1), lipid particle | H2O + phosphatidylethanolamine (1-18:1, 2-18:1) => H+ + oleate + 1-acylglycerophosphoethanolamine (18:1) | lipid particle | 3.1.1.3 | TGL4 | -